AGORA2 Klebsiella pneumoniae subsp pneumoniae WGLW2: Drug metabolism
Organism: Klebsiella pneumoniae subsp pneumoniae WGLW2
12 reactions and 4 genes.
Reactions are grouped by the subsystem they have in other AGORA2 strains.

reaction | equation | compartment | EC | gene rule | PMID
AC5ASAc: 5-aminosalicylic acid acetylation | 5-Aminosalicylic Acid (Mesalamine) + Acetyl-CoA -> N-Acetyl-5-Aminosalicylic Acid + CoA | cytoplasm | - | 1203545.3.2472_48.peg | -
ALKP_R788epp: Glycerone Phosphate Phosphohydrolase (Fostamatinib), periplasmatic | O2 [periplasm] + R788 (Fostamatinib) [periplasm] -> CO2 [periplasm] + H+ [cytoplasm] + phosphate [cytoplasm] + R406 [periplasm] | several | - | - | -
CAP_NRepp: Chloramphenicol Microbiota nitroreduction, periplasmatic | Chloramphenicol [periplasm] + H+ [cytoplasm] + NADPH [cytoplasm] <-> H2O [cytoplasm] + NADP+ [cytoplasm] + Nitrosochloramphenicol [periplasm] | several | - | - | -
CZP_NRepp: Clonazepam Microbiota nitroreduction, periplasmatic | Clonazepam [periplasm] + 3 H+ [cytoplasm] + 3 NADPH [cytoplasm] <-> 7-Aminoclonazepam [periplasm] + 2 H2O [cytoplasm] + 3 NADP+ [cytoplasm] | several | - | - | -
FCSND: Cytosine Deaminase (5-Fluorocytosine) | 5-Fluorocytosine + H2O + H+ -> 5-Fluorouracil + Ammonium | cytoplasm | - | 1203545.3.1201.peg or 1203545.3.2654.peg or 1203545.3.4365.peg | -
HKtpp: H+/K+ Gastric/Non-Gastric P-ATPase And ABC ATPase, periplasmatic | ATP [cytoplasm] + H2O [cytoplasm] + potassium [periplasm] -> ADP [cytoplasm] + H+ [periplasm] + potassium [cytoplasm] + phosphate [cytoplasm] | several | 3.6.3.10, 3.6.3.12 | - | -
ISNZDAc: 5-aminosalicylic acid acetylation | Acetyl-CoA + Isoniazid <-> N-Acetylisoniazid + CoA | cytoplasm | - | 1203545.3.2472_48.peg | -
KESTOASEepp: Beta-2-1 fructan degradation, extracellular, periplasmatic | 2 H2O + Kestose (2 fru, 1 glc inulin-type fructo-oligosaccharide) -> 2 D-Fructose + D-glucose | periplasm | - | - | -
KESTOPTASEepp: Beta-2-1 fructan degradation, extracellular, periplasmatic | 4 H2O + Kestopentaose (4 fru, 1 glc inulin-type fructo-oligosaccharide) -> 4 D-Fructose + D-glucose | periplasm | - | - | -
KESTOTTRASEepp: Beta-2-1 fructan degradation, extracellular, periplasmatic | 3 H2O + Kestotetraose (3 fru, 1 glc inulin-type fructo-oligosaccharide) -> 3 D-Fructose + D-glucose | periplasm | - | - | -
NZP_NRepp: Nitrazepam Microbiota nitroreduction, periplasmatic | 3 H+ [periplasm] + 3 NADPH [cytoplasm] + Nitrazepam, Benzalin, Neozepam [periplasm] <-> 7-Amino Nitrozepam [periplasm] + 2 H2O [periplasm] + 3 NADP+ [cytoplasm] | several | - | - | -
THD2pp: NAD(P) transhydrogenase, periplasmatic | 2 H+ [periplasm] + NADH [cytoplasm] + NADP+ [cytoplasm] -> 2 H+ [cytoplasm] + NAD+ [cytoplasm] + NADPH [cytoplasm] | several | 1.6.1.1 | - | -

Genes: 1203545.3.2472_48.peg, 1203545.3.1201.peg, 1203545.3.2654.peg, 1203545.3.4365.peg